Fatty acid oxidation in Clostridium botulinum A2 str Kyoto
Subsystem of AGORA2 Clostridium botulinum A2 str Kyoto, a genome-scale metabolic model of Clostridium botulinum A2 str Kyoto, version 2.01. It holds 16 reactions and 14 genes.

- Acetyl-CoA + Butanoyl-CoA <=> 3-Oxohexanoyl-CoA + CoA in the cytosol. acetyl-CoA C-acyltransferase (butanoyl-CoA) (r) (EC 2.3.1.16), encoded by CLM_RS17080 or WP_003357329.1.
- acyl carrier protein + Acetyl-CoA <=> Acetyl-ACP + CoA in the cytosol. Acetyl Coenzyme A Acp Transacylase (EC 2.3.1.38), encoded by CLM_RS19415 and (CLM_RS13620 or CLM_RS19440).
- H2O + Palmitoyl-CoA (n-C16:0CoA) => CoA + H+ + Hexadecanoate (n-C16:0) in the cytosol. fatty-acid-CoA thioesterase (hexadecanoate) (EC 3.1.2.2, 3.1.2.22), encoded by WP_003356955.1.
- H2O + Stearoyl-CoA (n-C18:0CoA) => CoA + H+ + octadecanoate (n-C18:0) in the cytosol. fatty-acid-CoA thioesterase (octadecanoate) (EC 3.1.2.2), encoded by WP_003356955.1.
- H2O + Octadecenoyl-CoA (n-C18:1CoA) => CoA + H+ + octadecenoate (n-C18:1) in the cytosol. fatty-acid-CoA thioesterase (octadecenoate), encoded by WP_003356955.1.
- 3-Hydroxybutanoyl-CoA + NADP+ <=> Acetoacetyl-CoA + 2 H+ + NADPH in the cytosol. (S)-3-Hydroxybutanoyl-CoA:NADP+ oxidoreductase, encoded by WP_012704410.1 or CLM_RS17085.
- H2O + alpha-Linolenoyl-CoA => CoA + H+ + alpha-linolenate in the cytosol. Palmitoyl Coenzyme A Hydrolase (EC 3.1.2.2), encoded by WP_003356955.1.
- H2O + timnodonyl coenzyme A => CoA + H+ + timnodonic acid C20:5, n-3 in the cytosol. Palmitoyl Coenzyme A Hydrolase (EC 3.1.2.2), encoded by WP_003356955.1.
- cervonyl coenzyme A + H2O => CoA + cervonic acid, C22:6 n-3 + H+ in the cytosol. Palmitoyl Coenzyme A Hydrolase (EC 3.1.2.2), encoded by WP_003356955.1.
- H2O + linoleic coenzyme A => CoA + H+ + linoleate in the cytosol. Palmitoyl Coenzyme A Hydrolase (EC 3.1.2.2), encoded by WP_003356955.1.
- H2O + gamma-linolenoyl-CoA(4-) => CoA + H+ + gamma-linolenate in the cytosol. Palmitoyl Coenzyme A Hydrolase (EC 3.1.2.2), encoded by WP_003356955.1.
- dihomo-gamma-linolenyl coenzyme A + H2O => CoA + dihomo-gamma-linolenic acid (n-6) + H+ in the cytosol. Palmitoyl Coenzyme A Hydrolase (EC 3.1.2.2), encoded by WP_003356955.1.
- arachidonoyl-CoA(4-) + H2O => arachidonate + CoA + H+ in the cytosol. Palmitoyl Coenzyme A Hydrolase (EC 3.1.2.2), encoded by WP_003356955.1.
- acyl carrier protein + Malonyl-CoA <=> CoA + Malonyl-[acyl-carrier protein] in the cytosol. Malonyl Coenzyme A-Acp Transacylase (EC 2.3.1.85), encoded by CLM_RS19425 or WP_003359329.1.
- O2 + Palmitoyl-CoA (n-C16:0CoA) + All-trans-Retinol => Retinyl Palmitate + CoA + H2O in the cytosol. Palmitoyl-CoA:retinol O-acyltransferase, encoded by CLM_RS12960 or WP_003393217.1.
- H2O + leukotriene C4(2-) <=> L-glutamate + Leukotriene D4 in the cytosol. (5-Glutamyl)-Peptide:Amino-Acid 5-Glutamyltransferase Arachidonic Acid Metabolism (EC 3.4.19.14), encoded by WP_012704997.1 or WP_012704530.1.